AGORA2 Neisseria flavescens SK114: genome-scale metabolic model of Neisseria flavescens SK114 (version 2.01)
AGORA2 reconstructs the metabolism of human-associated microbes: drafts from KBase/ModelSEED refined with the DEMETER pipeline (Heinken et al. 2023, PMID 36658342).

The model has 1326 reactions, 1205 metabolites and 638 genes. Metabolites by compartment: cytoplasm 949, extracellular 128, periplasm 128.
Reactions are grouped by the subsystem they have in other AGORA2 strains.

Subsystems (reactions, genes):
- Transport, periplasmatic: 260, 0
- Exchange/demand reaction: 145, 108
- Glycerophospholipid metabolism: 133, 20
- Fatty acid synthesis: 103, 6
- Nucleotide interconversion: 55, 30
- Folate metabolism: 31, 25
- Lipopolysaccharide biosynthesis: 30, 19
- Valine, leucine, and isoleucine metabolism: 26, 15
- Glycolysis/gluconeogenesis: 26, 30
- Cell wall biosynthesis: 25, 19
- Methionine and cysteine metabolism: 23, 24
- Arginine and proline metabolism: 20, 15
- Citric acid cycle: 19, 20
- Pyruvate metabolism: 19, 22
- Peptide metabolism: 18, 3
- Terpenoid backbone biosynthesis: 17, 11
- Biotin metabolism: 16, 7
- Pentose phosphate pathway: 16, 16
- Glycine, serine, alanine, and threonine metabolism: 15, 22
- Vitamin B6 metabolism: 14, 11
- NAD metabolism: 14, 18
- Histidine metabolism: 14, 14
- Ubiquinone and other terpenoid-quinone biosynthesis: 13, 11
- Vitamin B12 metabolism: 13, 7
- CoA synthesis: 12, 10
- Propanoate metabolism: 12, 15
- Tryptophan metabolism: 12, 13
- Thiamine metabolism: 12, 12
- Vitamin B2 metabolism: 12, 12
- Respiration: 12, 8
- Phenylalanine metabolism: 12, 12
- Purine synthesis: 11, 11
- Pyrimidine synthesis: 11, 18
- Lysine metabolism: 10, 9
- Alanine and aspartate metabolism: 9, 9
- Pentose and glucuronate interconversions: 7, 8
- Urea cycle: 7, 7
- Starch and sucrose metabolism: 7, 4
- Heme synthesis: 7, 6
- Glutamate metabolism: 6, 6
- Tyrosine metabolism: 5, 8
- Glutathione metabolism: 5, 5
- Butanoate metabolism: 5, 4
- Sulfur metabolism: 5, 8
- Drug metabolism: 5, 2
- Fructose and mannose metabolism: 5, 6
- Aminosugar metabolism: 5, 6
- Purine catabolism: 4, 5
- Beta-alanine metabolism: 4, 3
- Fatty acid oxidation: 4, 5
- Nucleotide salvage pathway: 4, 3
- Pyrimidine catabolism: 4, 4
- Cholesterol metabolism: 4, 5
- Nitrogen metabolism: 4, 3
- Galactose metabolism: 3, 3
- Tetrahydrobiopterin metabolism: 3, 2
- Glyoxylate and dicarboxylate metabolism: 3, 3
- Inositol phosphate metabolism: 3, 2
- ROS detoxification: 3, 4
- Aminobenzoate degradation: 2, 2
- Methane metabolism: 2, 1
- Nucleotide sugar metabolism: 2, 3
- tRNA Charging: 2, 2
- Miscellaneous: 2, 3
- Others: 2, 2
- Unassigned: 2, 1
- Benzoate degradation: 1, 1
- Ascorbate and aldarate metabolism: 1, 1
- Biosynthesis of siderophore group nonribosomal peptides: 1, 1
- Squalene and cholesterol synthesis: 1, 1
- Oxidative phosphorylation: 1, 1
- Vitamin A metabolism: 1, 3
- Carbon fixation in photosynthetic organisms: 1, 1
- Selenoamino acid metabolism: 1, 1
- Bile acid synthesis: 1, 3
- Reactions with no subsystem: 1, 0

Biomass reaction biomass339: 0.0030965 10-Formyltetrahydrofolate + 0.0030965 2-Demethylmenaquinone 8 + 0.0030965 5-Methyltetrahydrofolate + 0.0030965 acyl carrier protein + 0.025011 Peptidoglycan polymer (n subunits) + 0.0030965 Adenosylcobalamin + 0.42793 L-alanine + 0.0030965 S-Adenosyl-L-methionine + 0.2467 L-arginine + 0.20083 L-asparagine + 0.20083 L-aspartate + 40.1102 ATP + 0.0030965 calcium(2+) + 0.0030965 Chloride + 0.010648 cardiolipin (tetraoctadecanoyl, n-C18:0) + 0.010648 cardiolipin (14-methyl-hexadecanoyl, anteiso-C17) + 0.010648 cardiolipin (15-methyl-hexadecanoyl, iso-C17) + 0.0030965 Coenzyme A + 0.0030965 Co2+ + 0.025011 core oligosaccharide lipid A + 0.084104 CTP + 0.0030965 Cu2+ + 0.076146 L-cysteine + 0.016257 dATP + 0.015784 dCTP + 0.015784 dGTP + DNA replication + 0.02504 dTDP-L-rhamnose + 0.016257 dTTP + 0.0030965 Flavin adenine dinucleotide oxidized + 0.0030965 Fe2+ + 0.0030965 Fe3+ + 0.21909 L-glutamine + 0.21909 L-glutamate + 0.50987 Glycine + 0.0030965 Reduced glutathione + 0.13541 GTP + 35.5403 Water + 0.079264 L-histidine + 0.2418 L-isoleucine + 0.0030965 potassium + 0.02504 KDO(2)-lipid IV(A) with laurate + 0.37539 L-leucine + 0.28544 L-lysine + 0.1278 L-methionine + 0.0030965 magnesium + 0.0030965 Mn2+ + 0.0030965 Menaquinone 8 + 0.0030965 Nicotinamide adenine dinucleotide + 0.0030965 Nicotinamide adenine dinucleotide phosphate + 0.010648 phosphatidylethanolamine (dioctadecanoyl, n-C18:0) + 0.010648 Phosphatidylethanolamine (14-methyl-hexadecanoyl, anteiso-C17) + 0.010648 Phosphatidylethanolamine (15-methyl-hexadecanoyl, iso-C17) + 0.010648 Phosphatidylglycerol (dioctadecanoyl, n-C18:0) + 0.010648 Phosphatidylglycerol (14-methyl-hexadecanoyl, anteiso-C17) + 0.010648 Phosphatidylglycerol (15-methyl-hexadecanoyl, iso-C17) + 0.15452 L-phenylalanine + 0.0030965 Protoheme + 0.18435 L-proline + Protein biosynthesis + 0.0030965 Putrescine + 0.0030965 Pyridoxal 5-phosphate + 0.0030965 Ubiquinone-8 + 0.0030965 Riboflavin + RNA transcription + 0.17946 L-serine + 0.0030965 Siroheme + 0.0030965 sulfate + 0.0030965 Spermidine + 0.0030965 5,6,7,8-Tetrahydrofolate + 0.0030965 Thiamine diphosphate + 0.21107 L-threonine + 0.047202 L-tryptophan + 0.12068 L-tyrosine + 0.025011 Undecaprenyl diphosphate + 0.090832 UTP + 0.35223 L-valine + 0.0030965 Zinc => 0.025011 Peptidoglycan polymer (n-1 subunits) + 40 ADP + 0.0030965 apoprotein + Produced biomass + 0.0030965 Cobinamide + 0.0030965 5,6-Dimethylbenzimidazole + 40 proton + 39.9969 hydrogenphosphate + 0.4846 Diphosphate